AGORA2 Escherichia coli KTE24: Methane metabolism
Organism: Escherichia coli KTE24
5 reactions and 6 genes.

- D-arabino-6-Phospho-hex-3-ulose <=> D-Fructose 6-phosphate in the cytosol. 6-phospho-3-hexuloisomerase (EC 5.3.1.27), encoded by WEG_RS02130 or (WEG_RS01705 or WP_001149592.1). MetaNetX MNXR85335.
- alpha,beta-Dihydroxyethyl-ThDP + formaldehyde <=> glycerone + H+ + Thiamine diphosphate in the cytosol. alpha,beta-Dihydroxyethyl-TPP:formaldehyde glycolaldehydetransferase, encoded by WP_000006811.1.
- formaldehyde + D-xylulose 5-phosphate(2-) <=> glycerone + Glyceraldehyde 3-phosphate in the cytosol. D-Xylulose-5-phosphate:formaldehyde glycolaldehydetransferase, encoded by WP_000006811.1.
- hydroxymethylglutathione + NAD+ <=> S-formylglutathionate(1-) + H+ + NADH in the cytosol. formaldehyde dehydrogenase (EC 1.1.1, 1.1.1.284), encoded by WP_000842087.1 or WEG_RS11515. MetaNetX MNXR2062.
- S-(hydroxymethyl)glutathione(1-) + NADP+ <=> S-formylglutathionate(1-) + H+ + NADPH in the cytosol. S-(hydroxymethyl)glutathione:NADP+ oxidoreductase (EC 1.1.1.284), encoded by WP_000842087.1 or WEG_RS11515. MetaNetX MNXR8605.